Cardiolipin Biosynthesis CL(18:1(9Z)/16:1(9Z)/20:4(5Z,8Z,11Z,14Z)/14:0) (SMP0214345)

Organism: Homo sapiens
Category: Metabolite Pathway / Metabolic

Description:
Cardiolipin (CL) is an important component of the inner mitochondrial membrane where it constitutes about 20% of the total lipid composition. It is essential for the optimal function of numerous enzymes that are involved in mitochondrial energy metabolism (Wikipedia). Cardiolipin biosynthesis occurs mainly in the mitochondria, but there also exists an alternative synthesis route for CDP-diacylglycerol that takes place in the endoplasmic reticulum. This second route may supplement this pathway. All membrane-localized enzymes are coloured dark green in the image. First, dihydroxyacetone phosphate (or glycerone phosphate) from glycolysis is used by the cytosolic enzyme glycerol-3-phosphate dehydrogenase [NAD(+)] to synthesize sn-glycerol 3-phosphate. Second, the mitochondrial outer membrane enzyme glycerol-3-phosphate acyltransferase esterifies an acyl-group to the sn-1 position of sn-glycerol 3-phosphate to form 1-acyl-sn-glycerol 3-phosphate (lysophosphatidic acid or LPA). Third, the enzyme 1-acyl-sn-glycerol-3-phosphate acyltransferase converts LPA into phosphatidic acid (PA or 1,2-diacyl-sn-glycerol 3-phosphate) by esterifying an acyl-group to the sn-2 position of the glycerol backbone. PA is then transferred to the inner mitochondrial membrane to continue cardiolipin synthesis. Fourth, magnesium-dependent phosphatidate cytidylyltransferase catalyzes the conversion of PA into CDP-diacylglycerol. Fifth, CDP-diacylglycerol--glycerol-3-phosphate 3-phosphatidyltransferase synthesizes phosphatidylglycerophosphate (PGP). Sixth, phosphatidylglycerophosphatase and protein-tyrosine phosphatase dephosphorylates PGP to form phosphatidylglycerol (PG). Last, cardiolipin synthase catalyzes the synthesis of cardiolipin by transferring a phosphatidyl group from a second CDP-diacylglycerol to PG. It requires a divalent metal cation cofactor.

Proteins:
Glycerol-3-phosphate dehydrogenase [NAD(+)], cytoplasmic (GPD1, P21695); 1-Acyl-sn-glycerol-3-phosphate acyltransferase epsilon (AGPAT5, Q9NUQ2); Phosphatidate cytidylyltransferase 2 (CDS2, O95674); CDP-diacylglycerol--glycerol-3-phosphate 3-phosphatidyltransferase, mitochondrial (PGS1, Q32NB8); Phosphatidylglycerophosphatase and protein-tyrosine phosphatase 1 (PTPMT1, Q8WUK0); Cardiolipin synthase (CRLS1, Q9UJA2); Glycerol-3-phosphate acyltransferase

Genes in the diagram:
GPAM

Metabolites:
CDP-DG(18:1(9Z)/16:1(9Z)); Coenzyme A; Cytidine monophosphate; Cytidine triphosphate; Dihydroxyacetone phosphate; Glycerol 3-phosphate; Hydrogen Ion; LysoPA(18:1(9Z)/0:0); NAD; NADH; Oleoyl-CoA; PA(18:1(9Z)/16:1(9Z)); Palmitoleyl-CoA; PG(16:0/16:0); PGP(18:1(9Z)/16:1(9Z)); Phosphate; Pyrophosphate; Water

Reactions among these elements:
1. Dihydroxyacetone phosphate + NADH => Glycerol 3-phosphate + NAD; catalysed by Glycerol-3-phosphate dehydrogenase [NAD(+)], cytoplasmic (GPD1)
2. Oleoyl-CoA + Glycerol 3-phosphate => Coenzyme A + LysoPA(18:1(9Z)/0:0); catalysed by Glycerol-3-phosphate acyltransferase (GPAM), glycerol-3-phosphate acyltransferase
3. LysoPA(18:1(9Z)/0:0) + Palmitoleyl-CoA => PA(18:1(9Z)/16:1(9Z)) + Coenzyme A; catalysed by 1-Acyl-sn-glycerol-3-phosphate acyltransferase epsilon (AGPAT5)
4. Cytidine triphosphate + PA(18:1(9Z)/16:1(9Z)) => Pyrophosphate + CDP-DG(18:1(9Z)/16:1(9Z)); catalysed by Phosphatidate cytidylyltransferase 2 (CDS2)
5. CDP-DG(18:1(9Z)/16:1(9Z)) + Glycerol 3-phosphate => PGP(18:1(9Z)/16:1(9Z)) + Cytidine monophosphate; catalysed by CDP-diacylglycerol--glycerol-3-phosphate 3-phosphatidyltransferase, mitochondrial (PGS1)

References:
PMID 16678169, PMID 21173190, PMID 22409430, PMID 16460752, PMID 24549054, PMID 7772607, PMID 14702039, PMID 17974005